Transport, extracellular in Salinibacter ruber DSM 13855
Subsystem of KBase model GCF_000013045.1, a genome-scale metabolic model of Salinibacter ruber DSM 13855. It holds 3 reactions and 2 genes.
The model file names no subsystems; reactions are grouped by the subsystem or pathway that their identifiers have in BiGG, VMH, KEGG or MetaCyc, so a group may be only a fragment of its pathway.

reaction | equation | compartment | EC | gene rule | PMID
Na+/Proline-L symporter | L-Proline [extracellular space] + Na+ [extracellular space] ⇌ L-Proline [cytosol] + Na+ [cytosol] | several | - | SRU_1019 | -
L-lactate reversible transport via proton symport | H+ [extracellular space] + L-Lactate [extracellular space] ⇌ H+ [cytosol] + L-Lactate [cytosol] | several | - | SRU_0501 | -
calcium transport in/out via proton antiporter | Ca2+ [extracellular space] + H+ [cytosol] → Ca2+ [cytosol] + H+ [extracellular space] | several | 2.A.19.-.- | - | -